Path2Models BMID000000142640: Peptidoglycan biosynthesis
Organism: Helicobacter pylori (strain 908)
13 reactions and 9 genes.
The model assigns no subsystems; reactions are grouped by the KEGG pathway of their KEGG reaction, so a group may be only a fragment of its pathway. Arrows are two-way because the pipeline did not curate directions.

1. UDP-N-acetylmuramoyl-L-alanyl-D-glutamyl-meso-2,6-diaminoheptanedioate:D-alanyl-D-alanine ligase(ADP-forming) (MNXR5251_i), EC 6.3.2.10, 6.3.2.15
   H(+) + UDP-N-acetylmuramoyl-L-alanyl-D-glutamyl-6-carboxy-L-lysyl-D-alanyl-D-alanine + ADP + phosphate ⇌ UDP-N-acetylmuramoyl-L-alanyl-D-gamma-glutamyl-meso-2,6-diaminoheptanedioate(4-) + ATP + D-alanyl-D-alanine  (intracellular)
   Genes: hp908_0752

2. D-alanine:D-alanine ligase (ADP-forming) (MNXR614_i), EC 6.3.2.4
   H(+) + D-alanyl-D-alanine + ADP + phosphate ⇌ 2 D-alanine zwitterion + ATP  (intracellular)
   Genes: hp908_0750

3. UDP-N-acetylmuramoyl-L-alanyl-D-glutamyl-L-lysine:alanyl-D-alanine ligase (ADP-forming) (MNXR56012_i), EC 6.3.2.10
   H(+) + ADP + UDP-N-acetyl-alpha-D-muramoyl-L-alanyl-gamma-D-glutamyl-L-lysyl-D-alanyl-D-alanine + phosphate ⇌ ATP + D-alanyl-D-alanine + UDP-N-acetylmuramoyl-L-alanyl-D-gamma-glutamyl-L-lysine(3-)  (intracellular)
   Genes: hp908_0752

4. UDP-N-acetylmuramoyl-L-alanyl-D-glutamate:(L)-meso-2,6-diaminoheptanedioate gamma-ligase (ADP-forming) (MNXR5186_i), EC 6.3.2.13
   H(+) + UDP-N-acetylmuramoyl-L-alanyl-D-gamma-glutamyl-meso-2,6-diaminoheptanedioate(4-) + ADP + phosphate ⇌ ATP + meso-2,6-diaminopimelic acid dizwitterion + UDP-N-acetylmuramoyl-L-alanyl-D-glutamate(4-)  (intracellular)
   Genes: hp908_1479

5. UDP-N-acetylmuramoyl-L-alanine:D-glutamate ligase(ADP-forming) (MNXR5205_i), EC 6.3.2.9
   H(+) + ADP + phosphate + UDP-N-acetylmuramoyl-L-alanyl-D-glutamate(4-) ⇌ UDP-N-acetylmuramoyl-L-alaninate(3-) + ATP + D-glutamate  (intracellular)
   Genes: hp908_0491

6. UDP-N-acetylmuramate:L-alanine ligase (ADP-forming) (MNXR55986_i), EC 6.3.2.8
   H(+) + UDP-N-acetylmuramoyl-L-alaninate(3-) + ADP + phosphate ⇌ ATP + L-alanine zwitterion + UDP-N-acetyl-alpha-D-muramate  (intracellular)
   Genes: hp908_0634

7. UDP-N-acetylmuramate:NADP+ oxidoreductase (MNXR56251_i), EC 1.1.1.158
   H(+) + NADH(2-) + UDP-N-acetyl-3-O-(1-carboxylatovinyl)-alpha-D-glucosamine ⇌ UDP-N-acetyl-alpha-D-muramate + NAD(+)  (intracellular)
   Genes: hp908_1402

8. UDP-N-acetylmuramate:NADP+ oxidoreductase (MNXR55988_i), EC 1.1.1.158
   H(+) + UDP-N-acetyl-3-O-(1-carboxylatovinyl)-alpha-D-glucosamine + NADPH ⇌ NADP(+) + UDP-N-acetyl-alpha-D-muramate  (intracellular)
   Genes: hp908_1402

9. UDP-N-acetyl-D-glucosamine:N-acetyl-alpha-D-muramyl(oyl-L-Ala-gamma-D-Glu-L-Lys-D-Ala-D-Ala)-diphosphoundecaprenol 4-beta-N-acetylglucosaminlytransferase (MNXR55984_i), EC 2.4.1.227
   H(+) + undecaprenyldiphosphonato-N-acetyl-(N-acetylglucosaminyl)muramoyl-L-alanyl-gamma-D-glutamyl-L-lysyl-D-alanyl-D-alanine + UDP ⇌ undecaprenyldiphosphonato-N-acetylmuramoyl-L-alanyl-D-gamma-glutamyl-L-lysyl-D-alanyl-D-alanine + UDP-N-acetyl-alpha-D-glucosamine(2-)  (intracellular)
   Genes: hp908_1151

10. UDPMurAc(oyl-L-Ala-D-gamma-Glu-L-Lys-D-Ala-D-Ala):undecaprenyl-phosphate phospho-N-acetylmuramoyl-pentapeptide-transferase (MNXR59903_i), EC 2.7.8.13
   undecaprenyldiphosphonato-N-acetylmuramoyl-L-alanyl-D-gamma-glutamyl-L-lysyl-D-alanyl-D-alanine + UMP(2-) ⇌ UDP-N-acetyl-alpha-D-muramoyl-L-alanyl-gamma-D-glutamyl-L-lysyl-D-alanyl-D-alanine + ditrans,octacis-undecaprenyl phosphate  (intracellular)
   Genes: hp908_0490

11. UDP-N-acetylmuramoyl-L-alanyl-gamma-D-glutamyl-meso-2,6-diaminopimeloyl-D-alanyl-D-alanine:undecaprenyl-phosphate phospho-N-acetylmuramoyl-pentapeptide-transferase (MNXR36199_i), EC 2.7.8.13
   UDP-N-acetylmuramoyl-L-alanyl-D-glutamyl-6-carboxy-L-lysyl-D-alanyl-D-alanine + ditrans,octacis-undecaprenyl phosphate ⇌ N-acetylmuramoyl-L-alanyl-D-glutamyl-meso-2,6-diaminopimelyl-D-alanyl-D-alanine-diphosphoundecaprenol + UMP(2-)  (intracellular)
   Genes: hp908_0490

12. UDP-N-acetyl-D-glucosamine:undecaprenyl-diphospho-N-acetylmuramoyl-L-alanyl-gamma-D-glutamyl-meso-2,6-diaminopimeloyl-D-alanyl-D-alanine 4-beta-N-acetylglucosaminlytransferase (MNXR55985_i), EC 2.4.1.227
   H(+) + N-acetylmuramoyl-L-alanyl-D-glutamyl-meso-2,6-diaminopimelyl-D-alanyl-D-alanine-diphosphoundecaprenyl-N-acetylglucosamine + UDP ⇌ N-acetylmuramoyl-L-alanyl-D-glutamyl-meso-2,6-diaminopimelyl-D-alanyl-D-alanine-diphosphoundecaprenol + UDP-N-acetyl-alpha-D-glucosamine(2-)  (intracellular)
   Genes: hp908_1151

13. Phosphoenolpyruvate:UDP-N-acetyl-D-glucosamine 1-carboxyvinyl-transferase (MNXR55980_i), EC 2.5.1.7
   UDP-N-acetyl-alpha-D-glucosamine(2-) + phosphoenolpyruvate ⇌ UDP-N-acetyl-3-O-(1-carboxylatovinyl)-alpha-D-glucosamine + phosphate  (intracellular)
   Genes: hp908_0661

Genes: hp908_0752, hp908_1479, hp908_0634, hp908_0491, hp908_0750, hp908_0661, hp908_1402, hp908_1151, hp908_0490